poly(3-O-beta-D-glucopyranosyl-N-acetylgalactosamine 1-phosphate) wall teichoic acid biosynthesis in an organism or community that the file does not name
Subsystem of BU (cumbof/muODE), a genome-scale metabolic model of an organism or community that the file does not name. It holds 4 reactions and 5 genes.

reaction | equation | compartment | EC | gene rule | PMID
rxn00062_c0: ATP phosphohydrolase (protein-secreting) | H2O + ATP → H+ + ADP + Phosphate | cytosol | 7.1.2.2 | CP102263_1_2804 or CP102263_1_3194 or CP102263_1_2379 | -
rxn00292_c0: UDP-N-acetyl-D-glucosamine 2-epimerase | H2O + UDP-N-acetylglucosamine → UDP + N-Acetyl-D-mannosamine | cytosol | 5.1.3.14 | - | -
rxn00297_c0: UDP-N-acetyl-D-glucosamine 2-epimerase | UDP-N-acetylglucosamine ⇌ UDP-N-acetyl-D-mannosamine | cytosol | 5.1.3.14 | CP102263_1_1834 or CP102263_1_2438 | -
rxn01953_c0: N-acetyl-D-mannosamine N-acetylmannosaminohydrolase | H2O + UDP-N-acetyl-D-mannosamine → UDP + N-Acetyl-D-mannosamine | cytosol | 5.1.3.14 | CP102263_1_1834 or CP102263_1_2438 | -